A KEGG organism pathway
Organism: Pseudaeromonas aegiceratis (Prokaryotes > Bacteria > other Gammaproteobacteria > Pseudaeromonas)
Genes are placed on KEGG's reference pathway by orthology. The organism may not use every step.

## Reaction sequence 1
1) Pyruvate => (S)-2-Acetolactate. (S)-2-Acetolactate + CO2 <=> 2 Pyruvate (R00226, EC 2.2.1.6). Catalysed by acetolactate synthase I/II/III large subunit: ilvG (ABHF91_00175), ABHF91_04430; acetolactate synthase I/III small subunit: ilvN (ABHF91_04435); acetolactate synthase II small subunit: ilvM (ABHF91_00180).
2) (S)-2-Acetolactate <=> 3-Hydroxy-3-methyl-2-oxobutanoic acid (R05071, EC 1.1.1.86). Catalysed by ketol-acid reductoisomerase: ilvC (ABHF91_00455).
3) 3-Hydroxy-3-methyl-2-oxobutanoic acid => (R)-2,3-Dihydroxy-3-methylbutanoate. (R)-2,3-Dihydroxy-3-methylbutanoate + NADP+ <=> 3-Hydroxy-3-methyl-2-oxobutanoic acid + NADPH + H+ (R04440, EC 1.1.1.86). Catalysed by ketol-acid reductoisomerase: ilvC.
* Alternative to steps 2-3: (S)-2-Acetolactate => (R)-2,3-Dihydroxy-3-methylbutanoate. (R)-2,3-Dihydroxy-3-methylbutanoate + NADP+ <=> (S)-2-Acetolactate + NADPH + H+ (R04439, EC 1.1.1.86). Catalysed by ketol-acid reductoisomerase: ilvC.
4) (R)-2,3-Dihydroxy-3-methylbutanoate => 3-Methyl-2-oxobutanoic acid. (R)-2,3-Dihydroxy-3-methylbutanoate <=> 3-Methyl-2-oxobutanoic acid + H2O (R04441, EC 4.2.1.9). Catalysed by dihydroxy-acid dehydratase: ilvD (ABHF91_00190).
5) 3-Methyl-2-oxobutanoic acid <=> L-Valine. L-Valine + 2-Oxoglutarate <=> 3-Methyl-2-oxobutanoic acid + L-Glutamate (R01214, EC 2.6.1.42). Catalysed by branched-chain amino acid aminotransferase: ABHF91_00185.
6) New starting compound: 2-Oxobutanoate => (S)-2-Aceto-2-hydroxybutanoate. Pyruvate + 2-Oxobutanoate <=> (S)-2-Aceto-2-hydroxybutanoate + CO2 (R08648, EC 2.2.1.6). Catalysed by acetolactate synthase I/II/III large subunit: ilvG, ABHF91_04430; acetolactate synthase I/III small subunit: ilvN; acetolactate synthase II small subunit: ilvM.
7) (S)-2-Aceto-2-hydroxybutanoate <=> (R)-3-Hydroxy-3-methyl-2-oxopentanoate (R05069, EC 1.1.1.86). Catalysed by ketol-acid reductoisomerase: ilvC.
8) (R)-3-Hydroxy-3-methyl-2-oxopentanoate => (R)-2,3-Dihydroxy-3-methylpentanoate. (R)-2,3-Dihydroxy-3-methylpentanoate + NADP+ <=> (R)-3-Hydroxy-3-methyl-2-oxopentanoate + NADPH + H+ (R05068, EC 1.1.1.86). Catalysed by ketol-acid reductoisomerase: ilvC.
9) (R)-2,3-Dihydroxy-3-methylpentanoate => (S)-3-Methyl-2-oxopentanoic acid. (R)-2,3-Dihydroxy-3-methylpentanoate <=> (S)-3-Methyl-2-oxopentanoic acid + H2O (R05070, EC 4.2.1.9). Catalysed by dihydroxy-acid dehydratase: ilvD.
10) (S)-3-Methyl-2-oxopentanoic acid <=> L-Isoleucine. L-Isoleucine + 2-Oxoglutarate <=> (S)-3-Methyl-2-oxopentanoic acid + L-Glutamate (R02199, EC 2.6.1.42). Catalysed by branched-chain amino acid aminotransferase: ABHF91_00185.

## Reaction sequence 2
1) Oxaloacetate + Acetyl-CoA => Citrate. Citrate + CoA <=> Acetyl-CoA + H2O + Oxaloacetate (R00351, EC 2.3.3.1). Catalysed by citrate synthase: gltA (ABHF91_10845).
2) Citrate => Isocitrate. Citrate <=> cis-Aconitate + H2O (R01325, EC 4.2.1.3). Catalysed by aconitate hydratase 2 / 2-methylisocitrate dehydratase: acnB (ABHF91_15220). Then: Isocitrate <=> cis-Aconitate + H2O (R01900, EC 4.2.1.3). Catalysed by aconitate hydratase 2 / 2-methylisocitrate dehydratase: acnB. Alternatively: Citrate <=> Isocitrate (R01324, EC 4.2.1.3). Catalysed by aconitate hydratase 2 / 2-methylisocitrate dehydratase: acnB.
3) Isocitrate => 2-Oxoglutarate. Isocitrate + NADP+ <=> Oxalosuccinate + NADPH + H+ (R01899, EC 1.1.1.42). Catalysed by isocitrate dehydrogenase: icd (ABHF91_10595). Then: Oxalosuccinate <=> 2-Oxoglutarate + CO2 (R00268, EC 1.1.1.42). Catalysed by isocitrate dehydrogenase: icd. Alternatively: Isocitrate + NADP+ <=> 2-Oxoglutarate + CO2 + NADPH + H+ (R00267, EC 1.1.1.42). Catalysed by isocitrate dehydrogenase: icd.

## Reaction sequence 3
1) L-Glutamate => N-Acetyl-L-glutamate. Acetyl-CoA + L-Glutamate <=> CoA + N-Acetyl-L-glutamate (R00259, EC 2.3.1.1). Catalysed by amino-acid N-acetyltransferase: argA (ABHF91_06120).
2) N-Acetyl-L-glutamate => N-Acetyl-L-glutamate 5-phosphate. ATP + N-Acetyl-L-glutamate <=> ADP + N-Acetyl-L-glutamate 5-phosphate (R02649, EC 2.7.2.8). Catalysed by acetylglutamate kinase: argB (ABHF91_01765).
3) N-Acetyl-L-glutamate 5-phosphate => N-Acetyl-L-glutamate 5-semialdehyde. N-Acetyl-L-glutamate 5-semialdehyde + Orthophosphate + NADP+ <=> N-Acetyl-L-glutamate 5-phosphate + NADPH + H+ (R03443, EC 1.2.1.38). Catalysed by N-acetyl-gamma-glutamyl-phosphate reductase: argC (ABHF91_01760).
4) N-Acetyl-L-glutamate 5-semialdehyde => N-Acetylornithine. N-Acetylornithine + 2-Oxoglutarate <=> N-Acetyl-L-glutamate 5-semialdehyde + L-Glutamate (R02283, EC 2.6.1.11). Catalysed by acetylornithine/N-succinyldiaminopimelate aminotransferase: ABHF91_03335.
5) N-Acetylornithine => L-Ornithine. N-Acetylornithine + H2O <=> Acetate + L-Ornithine (R00669, EC 3.5.1.16). Catalysed by acetylornithine deacetylase: argE (ABHF91_01755).

## Reaction sequence 4
1) 3-Methyl-2-oxobutanoic acid + Acetyl-CoA => alpha-Isopropylmalate. alpha-Isopropylmalate + CoA <=> Acetyl-CoA + 3-Methyl-2-oxobutanoic acid + H2O (R01213, EC 2.3.3.13). Catalysed by 2-isopropylmalate synthase: leuA (ABHF91_04410).
2) alpha-Isopropylmalate => (2R,3S)-3-Isopropylmalate. alpha-Isopropylmalate <=> 2-Isopropylmaleate + H2O (R03968, EC 4.2.1.33). Catalysed by 3-isopropylmalate/(R)-2-methylmalate dehydratase large subunit: leuC (ABHF91_04400); 3-isopropylmalate/(R)-2-methylmalate dehydratase small subunit: leuD (ABHF91_04395). Then: (2R,3S)-3-Isopropylmalate <=> 2-Isopropylmaleate + H2O (R04001, EC 4.2.1.33). Catalysed by 3-isopropylmalate/(R)-2-methylmalate dehydratase large subunit: leuC; 3-isopropylmalate/(R)-2-methylmalate dehydratase small subunit: leuD.
3) (2R,3S)-3-Isopropylmalate => 4-Methyl-2-oxopentanoate. (2R,3S)-3-Isopropylmalate + NAD+ <=> (2S)-2-Isopropyl-3-oxosuccinate + NADH + H+ (R04426, EC 1.1.1.85). Catalysed by 3-isopropylmalate dehydrogenase: leuB (ABHF91_04405). Then: 4-Methyl-2-oxopentanoate + CO2 <=> (2S)-2-Isopropyl-3-oxosuccinate (R01652). Non-enzymatic.

## Reaction sequence 5 (genes listed for only part of it)
1) Pyruvate => (R)-2-Methylmalate. Reaction R07399. No gene is listed for this step.
2) (R)-2-Methylmalate => 2-Methylmaleate. (R)-2-Methylmalate <=> 2-Methylmaleate + H2O (R03896, EC 4.2.1.35). Catalysed by 3-isopropylmalate/(R)-2-methylmalate dehydratase large subunit: leuC; 3-isopropylmalate/(R)-2-methylmalate dehydratase small subunit: leuD.
3) 2-Methylmaleate => D-erythro-3-Methylmalate. 2-Methylmaleate + H2O <=> D-erythro-3-Methylmalate (R03898, EC 4.2.1.35). Catalysed by 3-isopropylmalate/(R)-2-methylmalate dehydratase large subunit: leuC; 3-isopropylmalate/(R)-2-methylmalate dehydratase small subunit: leuD.
4) D-erythro-3-Methylmalate => 2-Oxobutanoate. 2-Oxobutanoate + CO2 + NADH + H+ <=> D-erythro-3-Methylmalate + NAD+ (R00994, EC 1.1.1.85). Catalysed by 3-isopropylmalate dehydrogenase: leuB.

## Further reactions
* L-Aspartate => 4-Phospho-L-aspartate. ATP + L-Aspartate <=> ADP + 4-Phospho-L-aspartate (R00480, EC 2.7.2.4). Catalysed by aspartate kinase: lysC (ABHF91_06115), ABHF91_13920.
* 4-Phospho-L-aspartate => L-Aspartate 4-semialdehyde. L-Aspartate 4-semialdehyde + Orthophosphate + NADP+ <=> 4-Phospho-L-aspartate + NADPH + H+ (R02291, EC 1.2.1.11). Catalysed by aspartate-semialdehyde dehydrogenase: ABHF91_10320, asd (ABHF91_12140).
* 2-Oxoglutarate <=> L-Glutamate. L-Alanine + 2-Oxoglutarate <=> Pyruvate + L-Glutamate (R00258, EC 2.6.1.2). Catalysed by alanine-synthesizing transaminase: ABHF91_06655.
* 2-Oxoglutarate => Succinyl-CoA. 2-Oxoglutarate + CoA + NAD+ <=> Succinyl-CoA + CO2 + NADH + H+ (R08549, EC 1.2.1.105). Catalysed by 2-oxoglutarate dehydrogenase E1 component: ABHF91_10840; dihydrolipoyl dehydrogenase: lpdA (ABHF91_09630), lpdA (ABHF91_15245); 2-oxoglutarate dehydrogenase E2 component (dihydrolipoamide succinyltransferase): odhB (ABHF91_10835).
* 2-Oxoadipate => Glutaryl-CoA. 2-Oxoadipate + CoA + NAD+ <=> Glutaryl-CoA + CO2 + NADH + H+ (R01933, EC 1.2.1.-). Catalysed by dihydrolipoyl dehydrogenase: lpdA; 2-oxoglutarate dehydrogenase E2 component (dihydrolipoamide succinyltransferase): odhB.
* 2-Oxoadipate <=> L-2-Aminoadipate. L-2-Aminoadipate + 2-Oxoglutarate <=> 2-Oxoadipate + L-Glutamate (R01939, EC 2.6.1.39). Catalysed by 2-aminoadipate transaminase: ABHF91_06445.
* Pyruvate => Acetyl-CoA. Pyruvate + CoA + NAD+ <=> Acetyl-CoA + CO2 + NADH + H+ (R00209, EC 1.2.1.104). Catalysed by pyruvate dehydrogenase E1 component subunit alpha: pdhA (ABHF91_06635); pyruvate dehydrogenase E1 component subunit beta: ABHF91_06630; pyruvate dehydrogenase E1 component: aceE (ABHF91_15255); dihydrolipoyl dehydrogenase: lpdA; pyruvate dehydrogenase E2 component (dihydrolipoyllysine-residue acetyltransferase): ABHF91_06625, aceF (ABHF91_15250).
* 3-Methyl-2-oxobutanoic acid => 2-Methylpropanoyl-CoA. 3-Methyl-2-oxobutanoic acid + CoA + NAD+ <=> 2-Methylpropanoyl-CoA + CO2 + NADH + H+ (R01210, EC 1.2.1.25). Catalysed by dihydrolipoyl dehydrogenase: lpdA.
* 2-Oxobutanoate <=> (S)-2-Aminobutanoate. (S)-2-Aminobutanoate + 2-Oxoglutarate <=> 2-Oxobutanoate + L-Glutamate (R10991, EC 2.6.1.42). Catalysed by branched-chain amino acid aminotransferase: ABHF91_00185.
* (S)-3-Methyl-2-oxopentanoic acid => (S)-2-Methylbutanoyl-CoA. (S)-3-Methyl-2-oxopentanoic acid + CoA + NAD+ <=> (S)-2-Methylbutanoyl-CoA + CO2 + NADH + H+ (R03171, EC 1.2.1.25). Catalysed by dihydrolipoyl dehydrogenase: lpdA.
* alpha-Isopropylmalate => (2R,3S)-3-Isopropylmalate. (2R,3S)-3-Isopropylmalate <=> alpha-Isopropylmalate (R10170, EC 4.2.1.33). Catalysed by 3-isopropylmalate/(R)-2-methylmalate dehydratase large subunit: leuC; 3-isopropylmalate/(R)-2-methylmalate dehydratase small subunit: leuD.
* (2R,3S)-3-Isopropylmalate => 4-Methyl-2-oxopentanoate. (2R,3S)-3-Isopropylmalate + NAD+ <=> 4-Methyl-2-oxopentanoate + CO2 + NADH + H+ (R10052, EC 1.1.1.85). Catalysed by 3-isopropylmalate dehydrogenase: leuB.
* 4-Methyl-2-oxopentanoate <=> L-Leucine. L-Leucine + 2-Oxoglutarate <=> 4-Methyl-2-oxopentanoate + L-Glutamate (R01090, EC 2.6.1.42). Catalysed by branched-chain amino acid aminotransferase: ABHF91_00185.
* 4-Methyl-2-oxopentanoate => 3-Methylbutanoyl-CoA. 4-Methyl-2-oxopentanoate + CoA + NAD+ <=> 3-Methylbutanoyl-CoA + CO2 + NADH + H+ (R01651, EC 1.2.1.25). Catalysed by dihydrolipoyl dehydrogenase: lpdA.
* L-Alanine <=> Pyruvate. L-Alanine + Glyoxylate <=> Pyruvate + Glycine (R00369, EC 2.6.1.-). Catalysed by 2-aminoadipate transaminase: ABHF91_06445.
* 2-(2'-Methylthio)ethylmalic acid <=> 3-(2'-Methylthio)ethylmalic acid (R08620, EC 4.2.1.170). Catalysed by 3-isopropylmalate/(R)-2-methylmalate dehydratase large subunit: leuC.
* Links 2-Oxo-5-methylthiopentanoic acid and Homomethionine. 2-Oxo-5-methylthiopentanoic acid + L-Amino acid <=> Homomethionine + 2-Oxo acid (R08622, EC 2.6.1.-). Catalysed by branched-chain amino acid aminotransferase: ABHF91_00185.
* 2-(3'-Methylthio)propylmalic acid <=> 3-(3'-Methylthio)propylmalic acid (R08624, EC 4.2.1.170). Catalysed by 3-isopropylmalate/(R)-2-methylmalate dehydratase large subunit: leuC.
* Links 2-Oxo-6-methylthiohexanoic acid and Dihomomethionine. 2-Oxo-6-methylthiohexanoic acid + L-Amino acid <=> Dihomomethionine + 2-Oxo acid (R08626, EC 2.6.1.-). Catalysed by branched-chain amino acid aminotransferase: ABHF91_00185.
* 2-(4'-Methylthio)butylmalic acid <=> 3-(4'-Methylthio)butylmalic acid (R08628, EC 4.2.1.170). Catalysed by 3-isopropylmalate/(R)-2-methylmalate dehydratase large subunit: leuC.
* 2-(5'-Methylthio)pentylmalic acid <=> 3-(5'-Methylthio)pentylmalic acid (R08634, EC 4.2.1.170). Catalysed by 3-isopropylmalate/(R)-2-methylmalate dehydratase large subunit: leuC.
* 2-(6'-Methylthio)hexylmalic acid <=> 3-(6'-Methylthio)hexylmalic acid (R08641, EC 4.2.1.170). Catalysed by 3-isopropylmalate/(R)-2-methylmalate dehydratase large subunit: leuC.
* 2-(7'-Methylthio)heptylmalic acid <=> 3-(7'-Methylthio)heptylmalic acid (R08645, EC 4.2.1.170). Catalysed by 3-isopropylmalate/(R)-2-methylmalate dehydratase large subunit: leuC.

This pathway is 2-Oxocarboxylic acid metabolism - Pseudaeromonas aegiceratis.
KEGG pathway pagi01210
Class: Pathway map

## Modules complete in this genome
* Valine/isoleucine biosynthesis, pyruvate => valine / 2-oxobutanoate => isoleucine (M00019)
* Ornithine biosynthesis, glutamate => ornithine (M00028)
* Citrate cycle, first carbon oxidation, oxaloacetate => 2-oxoglutarate (M00010)
* Citrate cycle, second carbon oxidation, 2-oxoglutarate => oxaloacetate (M00011)
* Leucine biosynthesis, 2-oxoisovalerate => 2-oxoisocaproate (M00432)
* Pyruvate oxidation, pyruvate => acetyl-CoA (M00307)
